2702.513 (emmamglass/bacterialvaginosis_interactions): Sphingolipid metabolism
Organism: Gardnerella vaginalis
4 reactions.
The model file names no subsystems; reactions are grouped by the subsystem or pathway that their identifiers have in BiGG, VMH, KEGG or MetaCyc, so a group may be only a fragment of its pathway.

- Sphinganine + NADP <-> 3-Dehydrosphinganine + NADPH + H+ in the cytosol. Sphinganine:NADP+ 3-oxidoreductase (EC 1.1.1.102), no gene assigned.
- L-Serine + H+ + Palmitoyl-CoA <-> 3-Dehydrosphinganine + CoA + CO2 in the cytosol. Palmitoyl-CoA:L-serine C-palmitoyltransferase (decarboxylating) (EC 2.3.1.50), no gene assigned.
- Sphinganine + ATP <-> Sphinganine 1-phosphate + ADP + H+ in the cytosol. ATP:sphinganine 1-phosphotransferase (EC 2.7.1.91), no gene assigned.
- Sphinganine 1-phosphate <-> Phosphoethanolamine + Hexadecanal in the cytosol. Sphinganine-1-phosphate pamlmitaldehyde-lyase (EC 4.1.2.27), no gene assigned.